SRR9222136.asm1 (Gibbons-Lab/2021_microbiome_course_data): Cofactor and Prosthetic Group Biosynthesis
Organism: an organism or community that the file does not name
124 reactions and 105 genes.
The model file names no subsystems; reactions are grouped by the subsystem or pathway that their identifiers have in BiGG, VMH, KEGG or MetaCyc, so a group may be only a fragment of its pathway.

1. 4-amino-4-deoxychorismate synthase (ADCS), EC 2.6.1.85
   Chorismate + L-Glutamine => 4-amino-4-deoxychorismate + L-Glutamate  (cytosol)
   Genes: k141_70_96 or k141_70_97 or k141_73_173 or (k141_70_96 and k141_70_97) or (k141_70_97 and k141_73_212)

2. 4-aminobenzoate synthase (ADCL), EC 4.1.3.38
   4-amino-4-deoxychorismate => 4-Aminobenzoate + H+ + Pyruvate  (cytosol)
   Genes: k141_46_7 or k141_70_97 or k141_73_173

3. Dihydropteroate synthase (DHPS2), EC 2.5.1.15
   4-Aminobenzoate + 6-hydroxymethyl-dihydropterin pyrophosphate => Dihydropteroate + Diphosphate  (cytosol)
   Genes: k141_59_230

4. Dihydrofolate synthase (DHFS), EC 6.3.2.12, 6.3.2.17
   ATP + Dihydropteroate + L-Glutamate => ADP + 7,8-Dihydrofolate + H+ + Phosphate  (cytosol)
   Genes: k141_73_568

5. Dihydrofolate reductase (DHFR), EC 1.5.1.3
   7,8-Dihydrofolate + H+ + NADPH <=> NADP+ + 5,6,7,8-Tetrahydrofolate  (cytosol)
   Genes: k141_13_75 or k141_44_244 or k141_44_245 or k141_59_230

6. 1-deoxy-D-xylulose 5-phosphate synthase (DXPS), EC 2.2.1.7
   Glyceraldehyde 3-phosphate + H+ + Pyruvate => CO2 + 1-deoxy-D-xylulose 5-phosphate  (cytosol)
   Genes: k141_34_33

7. 1-deoxy-D-xylulose reductoisomerase (DXPRIi), EC 1.1.1.267
   1-deoxy-D-xylulose 5-phosphate + H+ + NADPH => 2-C-methyl-D-erythritol 4-phosphate + NADP+  (cytosol)
   Genes: k141_49_66

8. 2-C-methyl-D-erythritol 4-phosphate cytidylyltransferase (MEPCT), EC 2.7.7.60
   2-C-methyl-D-erythritol 4-phosphate + CTP + H+ => 4-(cytidine 5'-diphospho)-2-C-methyl-D-erythritol + Diphosphate  (cytosol)
   Genes: k141_34_79 or k141_44_166 or k141_52_7 or k141_65_9

9. 4-(cytidine 5'-diphospho)-2-C-methyl-D-erythritol kinase (CDPMEK), EC 2.7.1.148
   4-(cytidine 5'-diphospho)-2-C-methyl-D-erythritol + ATP => 2-phospho-4-(cytidine 5'-diphospho)-2-C-methyl-D-erythritol + ADP + H+  (cytosol)
   Genes: k141_73_572

10. 2-C-methyl-D-erythritol 2,4-cyclodiphosphate synthase (MECDPS), EC 4.6.1.12
   2-phospho-4-(cytidine 5'-diphospho)-2-C-methyl-D-erythritol => 2-C-methyl-D-erythritol 2,4-cyclodiphosphate + CMP  (cytosol)
   Genes: k141_65_9

11. 2C-methyl-D-erythritol 2,4 cyclodiphosphate dehydratase (MECDPDH2)
   2-C-methyl-D-erythritol 2,4-cyclodiphosphate + NADH => 1-hydroxy-2-methyl-2-(E)-butenyl 4-diphosphate + H2O + NAD+  (cytosol)
   Genes: k141_22_6

12. 1-hydroxy-2-methyl-2-(E)-butenyl 4-diphosphate reductase (dmpp) (DMPPS), EC 1.17.1.2
   1-hydroxy-2-methyl-2-(E)-butenyl 4-diphosphate + H+ + NADH => Dimethylallyl diphosphate + H2O + NAD+  (cytosol)
   Genes: k141_29_37 or k141_44_253

13. Dimethylallyltranstransferase (DMATT), EC 2.5.1.1
   Dimethylallyl diphosphate + Isopentenyl diphosphate => Geranyl diphosphate + Diphosphate  (cytosol)
   Genes: k141_44_257 or k141_78_36

14. Geranyltranstransferase (GRTT), EC 2.5.1.10
   Geranyl diphosphate + Isopentenyl diphosphate => Farnesyl diphosphate + Diphosphate  (cytosol)
   Genes: k141_44_257 or k141_44_288 or k141_78_36

15. Octaprenyl pyrophosphate synthase (OCTDPS), EC 2.5.1.90
   Farnesyl diphosphate + 5 Isopentenyl diphosphate => All-trans-Octaprenyl diphosphate + 5 Diphosphate  (cytosol)
   Genes: k141_78_36

16. 1,4-dihydroxy-2-naphthoate octaprenyltransferase (DHNAOT)
   1,4-Dihydroxy-2-naphthoate + All-trans-Octaprenyl diphosphate => 2-Demethylmenaquinone 8 + CO2 + H+ + Diphosphate  (cytosol)

17. S-adenosylmethione:2-demethylmenaquinone methyltransferase (AMMQT8_2)
   2-Demethylmenaquinone 8 + S-Adenosyl-L-methionine => S-Adenosyl-L-homocysteine + H+ + Menaquinone 8  (cytosol)
   Genes: k141_71_144

18. L-aspartate oxidase (ASPO4)
   L-Aspartate + Menaquinone 8 => H+ + Iminoaspartate + Menaquinol 8  (cytosol)
   Genes: k141_78_88

19. Quinolinate synthase (QULNS), EC 2.5.1.72
   Dihydroxyacetone phosphate + Iminoaspartate => 2 H2O + Phosphate + Quinolinate  (cytosol)
   Genes: k141_78_67

20. Nicotinate-nucleotide diphosphorylase (carboxylating) (NNDPR), EC 2.4.2.19
   2 H+ + 5-Phospho-alpha-D-ribose 1-diphosphate + Quinolinate => CO2 + Nicotinate D-ribonucleotide + Diphosphate  (cytosol)
   Genes: k141_60_93

21. Undecaprenyl diphosphate synthase (UDCPDPS), EC 2.5.1.31
   Farnesyl diphosphate + 8 Isopentenyl diphosphate + H+ => 8 Diphosphate + Undecaprenyl diphosphate  (cytosol)
   Genes: k141_44_288 or (k141_44_288 and k141_78_36)

22. 1-hydroxy-2-methyl-2-(E)-butenyl 4-diphosphate reductase (ipdp) (IPDPS), EC 1.17.1.2
   1-hydroxy-2-methyl-2-(E)-butenyl 4-diphosphate + H+ + NADH => H2O + Isopentenyl diphosphate + NAD+  (cytosol)
   Genes: k141_29_37 or k141_44_253

23. Pyridoxine 5'-phosphate synthase (PDX5PS)
   1-deoxy-D-xylulose 5-phosphate + NAD+ + O-Phospho-4-hydroxy-L-threonine => CO2 + 2 H2O + H+ + NADH + Pyridoxine 5'-phosphate + Phosphate  (cytosol)
   Genes: k141_13_128 or k141_19_51 or (k141_13_128 and k141_19_51)

24. Pyridoxine 5'-phosphate oxidase (PDX5POi), EC 1.4.3.5
   O2 + Pyridoxine 5'-phosphate => Hydrogen peroxide + Pyridoxal 5'-phosphate  (cytosol)
   Genes: k141_60_103

25. D-alanine transaminase (ALATA_D2)
   D-Alanine + Pyridoxal 5'-phosphate => Pyridoxamine 5'-phosphate + Pyruvate  (cytosol)
   Genes: k141_80_75

26. Hypothetical enyme (HYPOE), EC 3.1.3.74
   H2O + Pyridoxamine 5'-phosphate => Phosphate + Pyridoxamine  (cytosol)

27. Pyridoxamine kinase (PYDAMK), EC 2.7.1.35
   ATP + Pyridoxamine => ADP + H+ + Pyridoxamine 5'-phosphate  (cytosol)
   Genes: k141_36_76

28. Pyridoxamine 5'-phosphate oxidase (PYAM5PO), EC 1.4.3.5
   H2O + O2 + Pyridoxamine 5'-phosphate => Hydrogen peroxide + Ammonium + Pyridoxal 5'-phosphate  (cytosol)
   Genes: k141_60_103

29. Alanine transaminase (ALATA_L2)
   L-Alanine + Pyridoxal 5'-phosphate => Pyridoxamine 5'-phosphate + Pyruvate  (cytosol)
   Genes: k141_80_75

30. Pyridoxal 5-phosphate phosphatase (PYDXPP), EC 3.1.3.74
   H2O + Pyridoxal 5'-phosphate => Phosphate + Pyridoxal  (cytosol)
   Genes: k141_73_213

31. Pyridoxine 5-phosphate phosphatase (PDXPP), EC 3.1.3.74
   H2O + Pyridoxine 5'-phosphate => Phosphate + Pyridoxine  (cytosol)
   Genes: k141_73_213

32. Pyridoxine kinase (PYDXNK), EC 2.7.1.35
   ATP + Pyridoxine => ADP + H+ + Pyridoxine 5'-phosphate  (cytosol)
   Genes: k141_36_76

33. Pyridoxine 5'-phosphate oxidase (anaerboic (PDX5PO2)
   NAD+ + Pyridoxine 5'-phosphate => H+ + NADH + Pyridoxal 5'-phosphate  (cytosol)

34. Thiazole phosphate synthesis (THZPSN)
   ATP + L-Cysteine + 1-deoxy-D-xylulose 5-phosphate + L-Tyrosine => 4-Hydroxy-benzyl alcohol + 4-Methyl-5-(2-phosphoethyl)-thiazole + L-Alanine + AMP + CO2 + H2O + H+ + Diphosphate  (cytosol)
   Genes: k141_13_132 or k141_59_13 or k141_59_40 or (k141_59_13 and k141_59_40)

35. Thiamine-phosphate diphosphorylase (TMPPP), EC 2.5.1.3
   2-Methyl-4-amino-5-hydroxymethylpyrimidine diphosphate + 4-Methyl-5-(2-phosphoethyl)-thiazole + H+ => Diphosphate + Thiamin monophosphate  (cytosol)
   Genes: k141_73_283 or k141_73_285

36. Thiamine-phosphate kinase (TMPK), EC 2.7.4.16
   ATP + Thiamin monophosphate => ADP + Thiamine diphosphate  (cytosol)
   Genes: k141_44_6

37. 2-oxoglutarate decarboxylase (OXGDC2), EC 4.1.1.71
   2-Oxoglutarate + H+ + Thiamine diphosphate => CO2 + Succinate semialdehyde-thiamin diphosphate anion  (cytosol)
   Genes: k141_73_211

38. 2-succinyl-6-hydroxy-2,4-cyclohexadiene 1-carboxylate synthase (SHCHCS2)
   Isochorismate + Succinate semialdehyde-thiamin diphosphate anion => 2-Succinyl-6-hydroxy-2,4-cyclohexadiene-1-carboxylate + Pyruvate + Thiamine diphosphate  (cytosol)
   Genes: k141_73_211

39. O-succinylbenzoate-CoA synthase (SUCBZS), EC 4.2.1.113
   2-Succinyl-6-hydroxy-2,4-cyclohexadiene-1-carboxylate => H2O + O-Succinylbenzoate  (cytosol)

40. O-succinylbenzoate-CoA ligase (SUCBZL), EC 6.2.1.26
   ATP + CoA + O-Succinylbenzoate => AMP + Diphosphate + O-Succinylbenzoyl-CoA  (cytosol)
   Genes: k141_31_34 or k141_49_20

41. 1,4-dihydroxy-2-napthoyl-CoA synthase (DHNCOAS)
   H+ + O-Succinylbenzoyl-CoA => 1,4-dihydroxy-2-napthoyl-CoA + H2O  (cytosol)
   Genes: k141_73_210

42. 1,4-dihydroxy-2-napthoyl-CoA thioesterase (DHNCOAT)
   1,4-dihydroxy-2-napthoyl-CoA + H2O => CoA + 1,4-Dihydroxy-2-naphthoate + H+  (cytosol)
   Genes: k141_73_213

43. Naphthoate synthase (NPHS), EC 4.1.3.36
   O-Succinylbenzoyl-CoA => CoA + 1,4-Dihydroxy-2-naphthoate  (cytosol)
   Genes: k141_73_210

44. Thiamin pyrophosphatase (TDP), EC 3.6.1.-, 3.6.1.15
   H2O + Thiamine diphosphate => H+ + Phosphate + Thiamin monophosphate  (cytosol)
   Genes: k141_78_63

45. 8-amino-7-oxononanoate synthase (AOXSr), EC 2.3.1.47
   L-Alanine + H+ + Pimeloyl-CoA <=> 8-Amino-7-oxononanoate + CO2 + CoA  (cytosol)
   Genes: k141_71_35 or k141_71_73 or k141_78_15 or k141_80_36

46. Adenosylmethionine-8-amino-7-oxononanoate transaminase (AMAOTr), EC 2.6.1.62
   8-Amino-7-oxononanoate + S-Adenosyl-L-methionine <=> S-Adenosyl-4-methylthio-2-oxobutanoate + 7,8-Diaminononanoate  (cytosol)
   Genes: k141_71_72

47. Dethiobiotin synthase (DBTS), EC 6.3.3.3
   ATP + CO2 + 7,8-Diaminononanoate => ADP + Dethiobiotin + 3 H+ + Phosphate  (cytosol)
   Genes: k141_71_76

48. Biotin synthase (ala-L producing) (BTS2)
   L-Cysteine + Dethiobiotin <=> L-Alanine + Biotin + 2 H+  (cytosol)
   Genes: k141_71_71

49. Biotin synthase (BTS3r), EC 2.8.1.6
   Dethiobiotin + 2 Sulfur <=> Biotin + Hydrogen sulfide  (cytosol)
   Genes: k141_71_71

50. Biotin synthase (BTS4), EC 2.8.1.6
   S-Adenosyl-L-methionine + Dethiobiotin + Sulfur => Biotin + 5'-Deoxyadenosine + H+ + L-Methionine  (cytosol)
   Genes: k141_71_71

51. 5'-deoxyadenosine nuclosidase (5DOAN)
   5'-Deoxyadenosine + H2O => 5'-deoxyribose + Adenine  (cytosol)

52. DTBTST
   2 S-Adenosyl-L-methionine + Dethiobiotin + Sulfur => Biotin + 2 5'-Deoxyadenosine + 2 L-Methionine  (cytosol)
   Genes: k141_71_71

53. Glutamyl-tRNA synthetase (GLUTRS), EC 6.1.1.17, 6.1.1.24
   ATP + L-Glutamate + TRNA (Glu) => AMP + L-Glutamyl-tRNA(Glu) + Diphosphate  (cytosol)
   Genes: k141_77_157 or k141_79_30

54. Glutamyl-tRNA reductase (GLUTRR), EC 1.2.1.70
   L-Glutamyl-tRNA(Glu) + H+ + NADPH => L-Glutamate 1-semialdehyde + NADP+ + TRNA (Glu)  (cytosol)

55. Glutamate-1-semialdehyde aminotransferase (G1SAT), EC 5.4.3.8
   L-Glutamate 1-semialdehyde <=> 5-Amino-4-oxopentanoate  (cytosol)

56. Porphobilinogen synthase (PPBNGS), EC 4.2.1.24
   2 5-Amino-4-oxopentanoate => 2 H2O + H+ + Porphobilinogen  (cytosol)

57. O-Phospho-4-hydroxy-L-threonine:2-oxoglutarate aminotransferase (OHPBAT), EC 2.6.1.52
   L-Glutamate + 2-Oxo-3-hydroxy-4-phosphobutanoate <=> 2-Oxoglutarate + O-Phospho-4-hydroxy-L-threonine  (cytosol)
   Genes: k141_49_42

58. 2-succinyl-5-enolpyruvyl-6-hydroxy-3-cyclohexene-1-carboxylate synthase (SEPHCHCS), EC 2.2.1.9
   2-Oxoglutarate + H+ + Isochorismate => 2-succinyl-5-enolpyruvyl-6-hydroxy-3-cyclohexene-1-carboxylate + CO2  (cytosol)
   Genes: k141_73_211

59. 2-succinyl-6-hydroxy-2,4-cyclohexadiene 1-carboxylate synthase (SHCHCS3), EC 4.2.99.20
   2-succinyl-5-enolpyruvyl-6-hydroxy-3-cyclohexene-1-carboxylate => 2-Succinyl-6-hydroxy-2,4-cyclohexadiene-1-carboxylate + Pyruvate  (cytosol)
   Genes: k141_73_211

60. 4-Hydroxy-L-threonine synthase (4HTHRS), EC 4.2.3.1
   H2O + O-Phospho-4-hydroxy-L-threonine => 4-Hydroxy-L-threonine + Phosphate  (cytosol)
   Genes: k141_19_125

61. 4-Hydroxy-L-threonine kinase (4HTHRK), EC 2.7.1
   4-Hydroxy-L-threonine + ATP => ADP + H+ + O-Phospho-4-hydroxy-L-threonine  (cytosol)

62. Adenosyl cobinamide kinase (ADOCBIK), EC 2.7.1.156
   Adenosyl cobinamide + ATP => Adenosyl cobinamide phosphate + ADP + H+  (cytosol)
   Genes: k141_21_4

63. S-adenosylmethione:2-demthylmenaquinole methyltransferase (menaquinone 8) (AMMQLT8), EC 2.1.1.163
   2-Demethylmenaquinol 8 + S-Adenosyl-L-methionine => S-Adenosyl-L-homocysteine + H+ + Menaquinol 8  (cytosol)
   Genes: k141_71_144

64. 4-amino-2-methyl-5-phosphomethylpyrimidine synthetase (AMPMS2)
   5-amino-1-(5-phospho-D-ribosyl)imidazole + H2O + NAD+ => 4-Amino-2-methyl-5-phosphomethylpyrimidine + 2 Formate + 3 H+ + NADH  (cytosol)
   Genes: k141_73_286

65. Phosphomethylpyrimidine kinase (PMPK), EC 2.7.4.7
   4-Amino-2-methyl-5-phosphomethylpyrimidine + ATP => 2-Methyl-4-amino-5-hydroxymethylpyrimidine diphosphate + ADP  (cytosol)
   Genes: k141_36_76 or k141_73_283

66. Aspartate 1-decarboxylase (ASP1DC), EC 4.1.1.11, 4.1.1.15
   L-Aspartate + H+ => Beta-Alanine + CO2  (cytosol)
   Genes: k141_19_77 or k141_73_476

67. Pantothenate synthase (PANTS), EC 6.3.2.1
   Beta-Alanine + ATP + (R)-Pantoate => AMP + H+ + (R)-Pantothenate + Diphosphate  (cytosol)
   Genes: k141_19_76

68. Pantothenate kinase (PNTK), EC 2.7.1.33
   ATP + (R)-Pantothenate => D-4'-Phosphopantothenate + ADP + H+  (cytosol)
   Genes: k141_19_43 or k141_77_146

69. Phosphopantothenate-cysteine ligase (PPNCL2), EC 6.3.2.5
   D-4'-Phosphopantothenate + CTP + L-Cysteine => N-((R)-4-Phosphopantothenoyl)-L-cysteine + CMP + H+ + Diphosphate  (cytosol)
   Genes: k141_73_589

70. Phosphopantothenoylcysteine decarboxylase (PPCDC), EC 4.1.1.36
   N-((R)-4-Phosphopantothenoyl)-L-cysteine + H+ => CO2 + Pantetheine 4'-phosphate  (cytosol)
   Genes: k141_73_589

71. Pantetheine-phosphate adenylyltransferase (PTPATi), EC 2.7.7.3
   ATP + H+ + Pantetheine 4'-phosphate => Dephospho-CoA + Diphosphate  (cytosol)
   Genes: k141_59_248

72. Dephospho-CoA kinase (DPCOAK), EC 2.7.1.24
   ATP + Dephospho-CoA => ADP + CoA + H+  (cytosol)
   Genes: k141_71_19

73. L-aspartate oxidase (ASPO3)
   L-Aspartate + Ubiquinone-8 => H+ + Iminoaspartate + Ubiquinol-8  (cytosol)
   Genes: k141_78_88

74. L-aspartate oxidase (ASPO5), EC 1.5.99
   L-Aspartate + Fumarate => H+ + Iminoaspartate + Succinate  (cytosol)
   Genes: k141_78_88

75. L-aspartate oxidase (ASPO6), EC 1.4.3.16
   L-Aspartate + O2 => Hydrogen peroxide + H+ + Iminoaspartate  (cytosol)
   Genes: k141_78_88

76. 6-carboxyhexanoate-CoA ligase (CHCOAL), EC 6.2.1.14
   ATP + CoA + Pimelate => AMP + Pimeloyl-CoA + Diphosphate  (cytosol)

77. 3,4-Dihydroxy-2-butanone-4-phosphate synthase (DB4PS), EC 4.1.99.12
   D-Ribulose 5-phosphate => 3,4-dihydroxy-2-butanone 4-phosphate + Formate  (cytosol)
   Genes: k141_59_96

78. Riboflavin synthase (RBFSa), EC 2.5.1.78, 2.5.1.9
   4-(1-D-Ribitylamino)-5-aminouracil + 3,4-dihydroxy-2-butanone 4-phosphate => 6,7-Dimethyl-8-(1-D-ribityl)lumazine + 2 H2O + Phosphate  (cytosol)
   Genes: k141_19_230 or k141_19_63 or (k141_19_230 and k141_19_63)

79. Riboflavin synthase (RBFSb), EC 2.5.1.9
   2 6,7-Dimethyl-8-(1-D-ribityl)lumazine => 4-(1-D-Ribitylamino)-5-aminouracil + Riboflavin C17H20N4O6  (cytosol)
   Genes: k141_19_230 or k141_19_63 or (k141_19_230 and k141_19_63)

80. Riboflavin kinase (RBFK), EC 2.7.1.26
   ATP + Riboflavin C17H20N4O6 => ADP + FMN C17H19N4O9P + H+  (cytosol)
   Genes: k141_78_157

81. FMN adenylyltransferase (FMNAT), EC 2.7.7.2
   ATP + FMN C17H19N4O9P + H+ => FAD + Diphosphate  (cytosol)
   Genes: k141_78_157

82. FMN reductase (FMNRx2), EC 1.5.1.-, 1.5.1.38, 1.5.1.39
   FMN C17H19N4O9P + H+ + NADPH => Reduced FMN + NADP+  (cytosol)
   Genes: k141_70_5

83. 2 3 dihydroxybenzoylserine hydrolase (DHBSH_1)
   2,3-dihydroxybenzoylserine + H2O => 2,3-Dihydroxybenzoate + L-Serine  (cytosol)

84. 2,3-dihydro-2,3-dihydroxybenzoate dehydrogenase (DHBD), EC 1.3.1.28
   2,3-Dihydro-2,3-dihydroxybenzoate + NAD+ <=> 2,3-Dihydroxybenzoate + H+ + NADH  (cytosol)
   Genes: k141_13_75 or k141_31_36

85. 1-Deoxy-D-xylulose kinase (DXYLK), EC 2.7.1
   ATP + 1-deoxy-D-xylulose => ADP + 1-deoxy-D-xylulose 5-phosphate + H+  (cytosol)
   Genes: k141_73_515

86. Erythrose 4-phosphate dehydrogenase (E4PD), EC 1.2.1.72
   D-Erythrose 4-phosphate + H2O + NAD+ <=> 4-Phospho-D-erythronate + 2 H+ + NADH  (cytosol)
   Genes: k141_19_151

87. Erythronate 4-phosphate (4per) dehydrogenase (PERD), EC 1.1.1.290
   4-Phospho-D-erythronate + NAD+ <=> H+ + NADH + 2-Oxo-3-hydroxy-4-phosphobutanoate  (cytosol)
   Genes: k141_31_85 or k141_78_23

88. GDP diphosphokinase (GDPDPK), EC 2.7.6.5
   ATP + GDP => AMP + H+ + Guanosine 3',5'-bis(diphosphate)  (cytosol)
   Genes: k141_60_63 or k141_65_31

89. Guanosine-3',5'-bis(diphosphate) 3'-diphosphatase (PPGPPDP), EC 3.1.7.2
   H2O + Guanosine 3',5'-bis(diphosphate) => GDP + Diphosphate  (cytosol)
   Genes: k141_44_202 or k141_65_31

90. Glutathione oxidoreductase (GTHOr), EC 1.8.1.7
   Oxidized glutathione + H+ + NADPH <=> 2 Reduced glutathione + NADP+  (cytosol)
   Genes: k141_49_6 or k141_70_42

91. Glutathione hydralase (periplasmic) (GTHRDHpp), EC 3.4.19.13
   Reduced glutathione + H2O => Cys Gly + L-Glutamate  (periplasm)

92. GTP cyclohydrolase I (GTPCI), EC 3.5.4.16
   GTP + H2O => 2-Amino-4-hydroxy-6-(erythro-1,2,3-trihydroxypropyl)dihydropteridine triphosphate + Formate + H+  (cytosol)
   Genes: k141_34_72

93. Dihydroneopterin triphosphate pyrophosphatase (DNTPPA), EC 3.6.1.67
   2-Amino-4-hydroxy-6-(erythro-1,2,3-trihydroxypropyl)dihydropteridine triphosphate + H2O => Dihydroneopterin monophosphate + H+ + Diphosphate  (cytosol)
   Genes: k141_73_451 or k141_77_48

94. Dihydroneopterin monophosphate dephosphorylase (DNMPPA), EC 3.6.1.-
   Dihydroneopterin monophosphate + H2O => Dihydroneopterin + Phosphate  (cytosol)
   Genes: k141_22_13 or k141_73_451 or k141_77_48

95. Dihydroneopterin aldolase reversible (DHNPA2r), EC 4.1.2.25
   Dihydroneopterin <=> 6-hydroxymethyl dihydropterin + Glycolaldehyde  (cytosol)
   Genes: k141_78_50

96. 6-hydroxymethyl-dihydropterin pyrophosphokinase (HPPK2), EC 2.7.6.3
   6-hydroxymethyl dihydropterin + ATP => 6-hydroxymethyl-dihydropterin pyrophosphate + AMP + H+  (cytosol)
   Genes: k141_59_230 or k141_77_37

97. GTP cyclohydrolase II (25drapp) (GTPCII2), EC 3.5.4.25
   GTP + 3 H2O => 2,5-Diamino-6-(ribosylamino)-4-(3H)-pyrimidinone 5'-phosphate + Formate + 2 H+ + Diphosphate  (cytosol)
   Genes: k141_59_96

98. Diaminohydroxyphosphoribosylaminopryrimidine deaminase (25drapp) (DHPPDA2), EC 3.5.4.26
   2,5-Diamino-6-(ribosylamino)-4-(3H)-pyrimidinone 5'-phosphate + H2O + H+ => 5-Amino-6-(5'-phosphoribosylamino)uracil + Ammonium  (cytosol)
   Genes: k141_44_291

99. 5-amino-6-(5-phosphoribosylamino)uracil reductase (APRAUR), EC 1.1.1.193
   5-Amino-6-(5'-phosphoribosylamino)uracil + H+ + NADPH => 5-Amino-6-(5'-phosphoribitylamino)uracil + NADP+  (cytosol)
   Genes: k141_44_291

100. Pyrimidine phosphatase (PMDPHT), EC 3.1.3.-, 3.1.3.104
   5-Amino-6-(5'-phosphoribitylamino)uracil + H2O => 4-(1-D-Ribitylamino)-5-aminouracil + Phosphate  (cytosol)
   Genes: k141_19_230 and k141_19_63

101. GTP diphosphokinase (GTPDPK), EC 2.7.6.5
   ATP + GTP => AMP + Guanosine 3'-diphosphate 5'-triphosphate + H+  (cytosol)
   Genes: k141_60_63 or k141_65_31

102. Guanosine 3'-diphosphate 5'-triphosphate 3'-diphosphatase (GDPTPDP), EC 3.1.7.2
   Guanosine 3'-diphosphate 5'-triphosphate + H2O => GTP + Diphosphate  (cytosol)
   Genes: k141_44_202 or k141_65_31

103. Hydroxymethylpyrimidine kinase (ATP) (HMPK1), EC 2.7.1.49
   4-Amino-5-hydroxymethyl-2-methylpyrimidine + ATP => 4-Amino-2-methyl-5-phosphomethylpyrimidine + ADP + H+  (cytosol)
   Genes: k141_73_283

104. Isochorismate synthase (ICHORS), EC 5.4.4.2
   Chorismate <=> Isochorismate  (cytosol)
   Genes: k141_73_173 or k141_73_211 or k141_73_212

105. Isochorismatase (ICHORT), EC 3.3.2.1
   H2O + Isochorismate => 2,3-Dihydro-2,3-dihydroxybenzoate + Pyruvate  (cytosol)

106. Lipoate-ATP adenylate transferase (LIPATPT), EC 2.7.7.63, 6.3.1.20
   ATP + Lipoate + H+ => Lipoyl-AMP + Diphosphate  (cytosol)
   Genes: k141_70_2

107. Lipoyl-adenylate protein ligase (LIPAMPL)
   Lipoyl-AMP => AMP + Lipoate (protein bound)  (cytosol)
   Genes: k141_70_2

108. 3-methyl-2-oxobutanoate hydroxymethyltransferase (MOHMT), EC 2.1.2.11
   3-Methyl-2-oxobutanoate + H2O + 5,10-Methylenetetrahydrofolate => 2-Dehydropantoate + 5,6,7,8-Tetrahydrofolate  (cytosol)
   Genes: k141_73_484

109. 2-dehydropantoate 2-reductase (DPR), EC 1.1.1.169
   2-Dehydropantoate + H+ + NADPH => NADP+ + (R)-Pantoate  (cytosol)
   Genes: k141_36_77 or k141_60_81

110. NAD diphosphatase (NADDP), EC 3.6.1.22, 3.6.1.9
   H2O + NAD+ => AMP + 2 H+ + NMN  (cytosol)
   Genes: k141_59_112 or k141_73_498 or k141_77_140

111. Nicotinamide-nucleotide adenylyltransferase (NMNAT), EC 2.7.7.1, 2.7.7.18
   ATP + H+ + NMN => NAD+ + Diphosphate  (cytosol)
   Genes: k141_19_18

112. Nicotinamide-nucleotide amidase (NMNDA), EC 3.5.1.42
   H2O + NMN => Ammonium + Nicotinate D-ribonucleotide  (cytosol)
   Genes: k141_49_14

113. NAD kinase (NADK), EC 2.7.1.23
   ATP + NAD+ => ADP + H+ + NADP+  (cytosol)
   Genes: k141_13_126

114. NAD synthase (nh3) (NADS1), EC 6.3.1.5, 6.3.5.1
   ATP + Deamino-NAD+ + Ammonium => AMP + H+ + NAD+ + Diphosphate  (cytosol)
   Genes: k141_19_194

115. L threonine phosphate decarboxylase (THRPDC), EC 4.1.1.81
   H+ + L-Threonine O-3-phosphate => D-1-Aminopropan-2-ol O-phosphate + CO2  (cytosol)
   Genes: k141_13_45 or k141_77_108

116. Uroporphyrinogen-III synthase (UPP3S), EC 4.2.1.75
   Hydroxymethylbilane => H2O + Uroporphyrinogen III  (cytosol)
   Genes: k141_73_280

117. Uroporphyrinogen methyltransferase (UPP3MT), EC 2.1.1.107
   2 S-Adenosyl-L-methionine + Uroporphyrinogen III => 2 S-Adenosyl-L-homocysteine + Dihydrosirohydrochlorin + H+  (cytosol)
   Genes: k141_73_280 or k141_73_346

118. Sirohydrochlorin dehydrogenase (NAD) (SHCHD2), EC 1.3.1.76
   Dihydrosirohydrochlorin + NAD+ => H+ + NADH + Sirohydrochlorin  (cytosol)
   Genes: k141_73_280 or k141_73_346

119. Sirohydrochlorin ferrochelatase (SHCHF), EC 4.99.1.4
   Fe2+ + Sirohydrochlorin => 3 H+ + Siroheme  (cytosol)
   Genes: k141_73_280 or k141_73_346

120. Uroporphyrinogen decarboxylase (uroporphyrinogen III) (UPPDC1), EC 4.1.1.37
   4 H+ + Uroporphyrinogen III => 4 CO2 + Coproporphyrinogen III  (cytosol)

121. Coproporphyrinogen oxidase (O2 required) (CPPPGO), EC 1.3.3.3
   Coproporphyrinogen III + 2 H+ + O2 => 2 CO2 + 2 H2O + Protoporphyrinogen IX  (cytosol)
   Genes: k141_44_230

122. Protoporphyrinogen oxidase (aerobic) (PPPGO), EC 1.3.3.4
   1.5 O2 + Protoporphyrinogen IX => 3 H2O + Protoporphyrin  (cytosol)
   Genes: k141_44_292

123. Ferrochelatase (FCLT), EC 4.99.1.1
   Fe2+ + Protoporphyrin => 2 H+ + Protoheme  (cytosol)
   Genes: k141_78_162

124. Oxygen Independent coproporphyrinogen-III oxidase (CPPPGO2), EC 1.3.98.3, 1.3.99.22
   2 S-Adenosyl-L-methionine + Coproporphyrinogen III => 2 CO2 + 2 5'-Deoxyadenosine + 2 L-Methionine + Protoporphyrinogen IX  (cytosol)
   Genes: k141_44_230

Genes: k141_19_125, k141_46_7, k141_70_97, k141_73_173, k141_70_96, k141_73_212, k141_21_4, k141_80_75, k141_71_72, k141_71_144, k141_73_286, k141_71_35, k141_71_73, k141_78_15, k141_80_36, k141_44_291, k141_19_77, k141_73_476, k141_78_88, k141_71_71, k141_73_572, k141_44_230, k141_59_96, k141_71_76, k141_13_75, k141_31_36, k141_44_244, k141_44_245, k141_59_230, k141_73_568, k141_73_210, k141_73_213, k141_78_50, k141_44_257, k141_78_36, k141_29_37, k141_44_253, k141_22_13, k141_73_451, k141_77_48, k141_71_19, k141_36_77, k141_60_81, k141_49_66, k141_34_33, k141_73_515, k141_19_151, k141_78_162, k141_78_157, k141_70_5, k141_60_63, k141_65_31, k141_44_202, k141_77_157, k141_79_30, k141_44_288, k141_49_6, k141_70_42, k141_34_72, k141_73_283, k141_77_37, k141_73_211, k141_70_2, k141_22_6, k141_65_9, k141_34_79, k141_44_166, k141_52_7, k141_73_484, k141_59_112, k141_73_498, k141_77_140, k141_13_126, k141_19_194, k141_19_18, k141_49_14, k141_60_93, k141_49_42, k141_19_76, k141_60_103, k141_13_128, k141_19_51, k141_31_85, k141_78_23, k141_19_230, k141_19_63, k141_36_76, k141_19_43, k141_77_146, k141_73_589, k141_44_292, k141_59_248, k141_78_67, k141_73_280, k141_73_346, k141_31_34, k141_49_20, k141_78_63, k141_13_45, k141_77_108, k141_13_132, k141_59_13, k141_59_40, k141_44_6, k141_73_285